Organism: Homo sapiens
Category: Metabolic

## Description
A triglyceride (TG, triacylglycerol, TAG, or triacylglyceride) is an ester derived from glycerol and three fatty acids. Triglycerides are the main constituents of body fat in humans and other animals, as well as vegetable fat. They are also present in the blood to enable the bidirectional transference of adipose fat and blood glucose from the liver, and are a major component of human skin oils. (Wikipedia) De novo biosynthesis of triglycerides is also known as the phosphatidic acid pathway, and it is mainly associated with the liver and adipose tissue. All membrane-localized enzymes are coloured dark green in the image. First, dihydroxyacetone phosphate (or glycerone phosphate) from glycolysis is used by the cytosolic enzyme glycerol-3-phosphate dehydrogenase [NAD(+)] to synthesize sn-glycerol 3-phosphate. Second, the mitochondrial outer membrane enzyme glycerol-3-phosphate acyltransferase esterifies an acyl-group to the sn-1 position of sn-glycerol 3-phosphate to form 1-acyl-sn-glycerol 3-phosphate (lysophosphatidic acid or LPA). The next three steps are localized to the endoplasmic reticulum membrane. The enzyme 1-acyl-sn-glycerol-3-phosphate acyltransferase converts LPA into phosphatidic acid (1,2-diacyl-sn-glycerol 3-phosphate) by esterifying an acyl-group to the sn-2 position of the glycerol backbone. Next, magnesium-dependent phosphatidate phosphatase catalyzes the conversion of phosphatidic acid into diacylglycerol. Last, the enzyme diacylglycerol O-acyltransferase synthesizes triacylglycerol from diacylglycerol and a fatty acyl-CoA.

## Proteins
Glycerol-3-phosphate acyltransferase 1, mitochondrial (GPAM, Q9HCL2); Glycerol-3-phosphate dehydrogenase [NAD(+)], cytoplasmic (GPD1, P21695); 1-acyl-sn-glycerol-3-phosphate acyltransferase alpha (AGPAT1, Q99943); Diacylglycerol O-acyltransferase 1 (DGAT1, O75907); Phosphatidate phosphatase LPIN1 (LPIN1, Q14693)

## Metabolites
Coenzyme A; DG(21:0/i-20:0/0:0); Decanoyl-CoA; Dihydroxyacetone phosphate; Glycerol 3-phosphate; Heneicosanoyl-CoA; Hydrogen Ion; Isoeicosanoyl-CoA; LPA(21:0/0:0); NAD; NADH; PA(21:0/i-20:0); Phosphate; TG(21:0/i-20:0/10:0); Water

## Reactions
1. NADH + Dihydroxyacetone phosphate + Hydrogen Ion => NAD + Glycerol 3-phosphate; enzyme: Glycerol-3-phosphate dehydrogenase [NAD(+)], cytoplasmic (GPD1)
2. Heneicosanoyl-CoA + Glycerol 3-phosphate => Coenzyme A + LPA(21:0/0:0); enzyme: Glycerol-3-phosphate acyltransferase 1, mitochondrial (GPAM)
3. LPA(21:0/0:0) + Isoeicosanoyl-CoA => Coenzyme A + PA(21:0/i-20:0); enzyme: 1-acyl-sn-glycerol-3-phosphate acyltransferase alpha (AGPAT1)
4. Water + PA(21:0/i-20:0) => DG(21:0/i-20:0/0:0) + Phosphate; enzyme: Phosphatidate phosphatase LPIN1 (LPIN1)
5. DG(21:0/i-20:0/0:0) + Decanoyl-CoA => TG(21:0/i-20:0/10:0) + Coenzyme A; enzyme: Diacylglycerol O-acyltransferase 1 (DGAT1)

## Linked pathways
Glycolysis via Dihydroxyacetone phosphate

## References
PMID 18238778, PMID 21873652, PMID 16214399, PMID 8944226, PMID 24549054, PMID 7772607, PMID 14702039, PMID 17974005

Pathway: De Novo Triacylglycerol Biosynthesis TG(21:0/i-20:0/10:0) (SMP0035895, PW036797)